Lactobacillus suebicus DSM 5007 = KCTC 3549 (Tjmoutinho/Lactobacillus): Alanine, aspartate and glutamate metabolism
Organism: Paucilactobacillus suebicus DSM 5007 = KCTC 3549
13 reactions and 17 genes.
The model file names no subsystems; reactions are grouped by the subsystem or pathway that their identifiers have in BiGG, VMH, KEGG or MetaCyc, so a group may be only a fragment of its pathway.

1. Succinate-semialdehyde:NADP+ oxidoreductase, EC 1.2.1.16, 1.2.1.79
   H2O + NADP + 4-Oxobutanoate → NADPH + Succinate + 2 H+  (cytosol)
   Genes: 1423807_._3_._peg_._1541 or 1423807_._3_._peg_._555

2. N-Acetyl-L-aspartate amidohydrolase, EC 3.5.1.15
   H2O + N-Acetyl-L-aspartate ⇌ Acetate + L-Aspartate  (cytosol)
   Genes: 1423807_._3_._peg_._901

3. L-aspartate:L-glutamine amido-ligase (AMP-forming), EC 6.3.5.4
   H2O + ATP + L-Aspartate + L-Glutamine → PPi + AMP + L-Glutamate + 2 H+ + L-Asparagine  (cytosol)
   Genes: 1423807_._3_._peg_._1303

4. L-Glutamate:ammonia ligase (ADP-forming), EC 6.3.1.2
   ATP + NH3 + L-Glutamate → ADP + Phosphate + L-Glutamine + H+  (cytosol)
   Genes: 1423807_._3_._peg_._1375

5. L-Glutamate:NADP+ oxidoreductase (transaminating), EC 1.4.1.13
   NADP + 2 L-Glutamate ⇌ NADPH + 2-Oxoglutarate + L-Glutamine + H+  (cytosol)
   Genes: 1423807_._3_._peg_._1733 and 1423807_._3_._peg_._1734

6. L-Glutamate:NADP+ oxidoreductase (deaminating), EC 1.4.1.3, 1.4.1.4
   H2O + NADP + L-Glutamate ⇌ NADPH + NH3 + 2-Oxoglutarate + H+  (cytosol)
   Genes: 1423807_._3_._peg_._2029

7. L-Aspartate:2-oxoglutarate aminotransferase, EC 2.6.1.1
   2-Oxoglutarate + L-Aspartate ⇌ L-Glutamate + Oxaloacetate  (cytosol)
   Genes: 1423807_._3_._peg_._1601 or 1423807_._3_._peg_._1798 or 1423807_._3_._peg_._1832 or 1423807_._3_._peg_._413

8. L-glutamate 1-carboxy-lyase (4-aminobutanoate-forming), EC 4.1.1.15
   L-Glutamate + H+ → CO2 + GABA  (cytosol)
   Genes: 1423807_._3_._peg_._1283

9. L-Asparagine amidohydrolase, EC 3.5.1.1, 3.5.1.38
   H2O + L-Asparagine → NH3 + L-Aspartate  (cytosol)
   Genes: 1423807_._3_._peg_._1783

10. L-Citrulline:L-aspartate ligase (AMP-forming), EC 6.3.4.5
   ATP + L-Aspartate + Citrulline ⇌ PPi + AMP + 2 H+ + L-Argininosuccinate  (cytosol)
   Genes: 1423807_._3_._peg_._161

11. 2-(Nomega-L-arginino)succinate arginine-lyase (fumarate-forming), EC 4.3.2.1
   L-Argininosuccinate ⇌ L-Arginine + Fumarate  (cytosol)
   Genes: 1423807_._3_._peg_._160

12. Succinate-semialdehyde:NAD+ oxidoreductase, EC 1.2.1.16, 1.2.1.24
   H2O + NAD + 4-Oxobutanoate → NADH + Succinate + 2 H+  (cytosol)
   Genes: 1423807_._3_._peg_._1541 or 1423807_._3_._peg_._555

13. Carbon-dioxide:ammonia ligase (ADP-forming,carbamate-phosphorylating), EC 6.3.4.16, 6.3.4.16-
   H2O + 2 ATP + CO2 + NH3 ⇌ 2 ADP + Phosphate + 3 H+ + Carbamoylphosphate  (cytosol)
   Genes: 1423807_._3_._peg_._908

Genes: 1423807_._3_._peg_._1541, 1423807_._3_._peg_._555, 1423807_._3_._peg_._1303, 1423807_._3_._peg_._160, 1423807_._3_._peg_._901, 1423807_._3_._peg_._1375, 1423807_._3_._peg_._908, 1423807_._3_._peg_._2029, 1423807_._3_._peg_._1601, 1423807_._3_._peg_._1798, 1423807_._3_._peg_._1832, 1423807_._3_._peg_._413, 1423807_._3_._peg_._1283, 1423807_._3_._peg_._161, 1423807_._3_._peg_._1733, 1423807_._3_._peg_._1734, 1423807_._3_._peg_._1783